SRR9220650.asm1 (Gibbons-Lab/2021_microbiome_course_data): Other Amino Acid Metabolism
Organism: an organism or community that the file does not name
3 reactions and 4 genes.
The model file names no subsystems; reactions are grouped by the subsystem or pathway that their identifiers have in BiGG, VMH, KEGG or MetaCyc, so a group may be only a fragment of its pathway.

1. Amidase (AMID4), EC 3.5.1.4
   Acetamide + H2O → Acetate + Ammonium  (cytosol)
   Genes: k141_48_101

2. Choline dehydrogenase (CHOLD), EC 1.1.1.1
   Choline + NAD+ → Betaine aldehyde + H+ + NADH  (cytosol)
   Genes: k141_105_173 or k141_18_51 or k141_77_479

3. NH4OH dissociation (NH4OHDs)
   H+ + Ammonium hydroxide ⇌ H2O + Ammonium  (cytosol)

Genes: k141_48_101, k141_105_173, k141_18_51, k141_77_479